Model Exported from COBRA Toolbox (emilpaulitz/PCM), a genome-scale metabolic model of an organism or community that the file does not name: subsystems with one or two reactions (part 2 of 2)

MetaCyc:UDP-alpha-D-galacturonate biosynthesis I (from UDP-D-glucuronate)
- UDP-glucuronate -> UDP-D-galacturonate in the chloroplast. UDP-glucuronate 4-epimerase, no gene assigned. Evidence and GPR from Uniprot or BRENDA
- UDP-D-galacturonate -> UDP-glucuronate in the chloroplast. UDP-glucuronate 4-epimerase (reversible), no gene assigned. Evidence and GPR from Uniprot or BRENDA

MetaCyc:S-methyl-5'-thioadenosine degradation I
- H2O, water + 5'-Methylthioadenosine -> Adenine + 5-Methylthio-D-ribose in the chloroplast. methylthioadenosine methylthioribohydrolase, no gene assigned. Evidence and GPR from Uniprot or BRENDA
- Adenosine 5-triphosphate + H+, proton + 5-Methylthio-D-ribose -> Adenosine 5-diphosphate + S-Methyl-5-thio-D-ribose 1-phosphate in the chloroplast. ATP:S5-methyl-5-thio-D-ribose 1-phosphotransferase, no gene assigned. Evidence and GPR from Uniprot or BRENDA

MetaCyc:phosphatidylethanolamine biosynthesis II
- Adenosine 5-triphosphate + H+, proton + Ethanolamine -> Adenosine 5-diphosphate + Ethanolamine phosphate in the chloroplast. ATP:ethanolamine O-phosphotransferase, no gene assigned. Evidence and GPR from Uniprot or BRENDA

MetaCyc:UDP-beta-L-arabinose biosynthesis I (from UDP-alpha-D-xylose)
- UDP-L-arabinose -> UDP-D-xylose in the chloroplast. UDP-L-arabinose 4-epimerase, no gene assigned. Evidence and GPR from Uniprot or BRENDA
- UDP-D-xylose -> UDP-L-arabinose in the chloroplast. UDP-L-arabinose 4-epimerase (reversible), no gene assigned. Evidence and GPR from Uniprot or BRENDA

MetaCyc:UDP-alpha-D-glucuronate biosynthesis (from myo-inositol)
- Adenosine 5-triphosphate + H+, proton + D-Glucuronate -> Adenosine 5-diphosphate + D-Glucuronate 1-phosphate in the chloroplast. ATP:D-glucuronate 1-phosphotransferase, no gene assigned. Evidence and GPR from Uniprot or BRENDA

MetaCyc:beta-alanine biosynthesis II
- 3-Hydroxypropanoate + Nicotinamide adenine dinucleotide -> Nicotinamide adenine dinucleotide - reduced + H+, proton + 3-Oxopropanoate in the chloroplast. 3-hydroxypropanoate:NAD+ oxidoreductase, no gene assigned. Evidence and GPR from Uniprot or BRENDA
- Nicotinamide adenine dinucleotide - reduced + H+, proton + 3-Oxopropanoate -> 3-Hydroxypropanoate + Nicotinamide adenine dinucleotide in the chloroplast. 3-hydroxypropanoate:NAD+ oxidoreductase (reversible), no gene assigned. Evidence and GPR from Uniprot or BRENDA

MetaCyc:guanosine deoxyribonucleotides de novo biosynthesis I
- Adenosine 5-triphosphate + H+, proton + dGDP -> Adenosine 5-diphosphate + dGTP in the chloroplast. ATP:dGDP phosphotransferase, encoded by ATSus_1_5G61830.

MetaCyc:pyrimidine ribonucleosides salvage I
- H2O, water + H+, proton + Cytidine -> Uridine + Ammonia in the chloroplast. cytidine aminohydrolase, no gene assigned. Evidence and GPR from Uniprot or BRENDA

MetaCyc:pyrimidine ribonucleosides salvage II
- H2O, water + H+, proton + Cytidine -> Uridine + Ammonia in the chloroplast. cytidine aminohydrolase, no gene assigned. Evidence and GPR from Uniprot or BRENDA

Diterpenoid biosynthesis
- 3 H+, proton + Geranylgeranyl_diphosphate -> ent-Copalyl diphosphate in the chloroplast. ent-copalyl-diphosphate lyase, encoded by ATSus_1_4G13080. Imported from aragem model, gpr from Uniprot

MetaCyc:ent-kaurene biosynthesis I
- 3 H+, proton + Geranylgeranyl_diphosphate -> ent-Copalyl diphosphate in the chloroplast. ent-copalyl-diphosphate lyase, encoded by ATSus_1_4G13080. Imported from aragem model, gpr from Uniprot

MetaCyc:pyrimidine deoxyribonucleotides dephosphorylation
- H2O, water + H+, proton + dUTP -> Diphosphate, Pyrophosphate + dUMP in the chloroplast. dUTP nucleotidohydrolase, no gene assigned. Evidence and GPR from Uniprot or BRENDA

MetaCyc:cinnamate esters biosynthesis
- UDP-Glucose + trans-Cinnamate -> Uridine diphosphate + H+, proton + trans-Cinnamoyl beta-D-glucoside in the chloroplast. UDPglucose:trans-cinnamate beta-D-glucosyltransferase, no gene assigned. Evidence and GPR from Uniprot or BRENDA

Steroid hormone biosynthesis
- Nicotinamide adenine dinucleotide phosphate + Estradiol-17beta -> Nicotinamide adenine dinucleotide phosphate - reduced + H+, proton + Estrone in the chloroplast. estradiol-17beta:NADP+ 17-oxidoreductase, no gene assigned. Evidence and GPR from Uniprot or BRENDA
- Nicotinamide adenine dinucleotide phosphate - reduced + H+, proton + Estrone -> Nicotinamide adenine dinucleotide phosphate + Estradiol-17beta in the chloroplast. estradiol-17beta:NADP+ 17-oxidoreductase (reversible), no gene assigned. Evidence and GPR from Uniprot or BRENDA

MetaCyc:allantoin degradation to ureidoglycolate I (urea producing)
- H2O, water + (S)-Allantoin -> Allantoate in the chloroplast. (S)-allantoin amidohydrolase, no gene assigned. Evidence and GPR from Uniprot or BRENDA
- H2O, water + Allantoate -> Urea + (S)-Ureidoglycolate in the chloroplast. allantoate amidinohydrolase, no gene assigned. Evidence and GPR from Uniprot or BRENDA

Sphingolipid metabolism
- Adenosine 5-triphosphate + H+, proton + Sphinganine -> Adenosine 5-diphosphate + Sphinganine 1-phosphate in the chloroplast. ATP:sphinganine 1-phosphotransferase, no gene assigned. Evidence and GPR from Uniprot or BRENDA
- Sphinganine 1-phosphate -> Ethanolamine phosphate + Hexadecanal in the chloroplast. sphinganine-1-phosphate pamlmitaldehyde-lyase, no gene assigned. Evidence and GPR from Uniprot or BRENDA

MetaCyc:phosphopantothenate biosynthesis I
- Adenosine 5-triphosphate + beta-Alanine + (R)-Pantoate -> Adenosine 5-monophosphate + Diphosphate, Pyrophosphate + H+, proton + Pantothenate in the chloroplast. (R)-pantoate:beta-alanine ligase (AMP-forming), no gene assigned. Evidence and GPR from Uniprot or BRENDA

MetaCyc:pyrimidine deoxyribonucleosides salvage
- H2O, water + H+, proton + Deoxycytidine -> Deoxyuridine + Ammonia in the chloroplast. deoxycytidine aminohydrolase, no gene assigned. Evidence and GPR from Uniprot or BRENDA

MetaCyc:plastoquinol-9 biosynthesis I
- O2, oxygen + 3-(4-Hydroxyphenyl)pyruvate -> Homogentisate + CO2, carbon dioxide in the chloroplast. 4-hydroxyphenylpyruvate:oxygen oxidoreductase (hydroxylating,decarboxylating); 1.13.11.27, encoded by At1g06570.

MetaCyc:coniferin metabolism
- H2O, water + Coniferin -> Glucose + Coniferyl alcohol in the chloroplast. coniferin beta-D-glucosidase, no gene assigned. Evidence and GPR from Uniprot or BRENDA

Polyketide sugar unit biosynthesis
- dTDP-4-oxo-6-deoxy-D-glucose -> dTDP-4-dehydro-beta-L-rhamnose in the chloroplast. dTDP-4-dehydro-6-deoxy-alpha-D-glucose 3,5-epimerase;, no gene assigned. Evidence and GPR from Uniprot or BRENDA
- Nicotinamide adenine dinucleotide phosphate - reduced + H+, proton + dTDP-4-dehydro-beta-L-rhamnose -> Nicotinamide adenine dinucleotide phosphate + dTDP-L-rhamnose in the chloroplast. dTDP-beta-L-rhamnose:NADP+ 4-oxidoreductase;, no gene assigned. Evidence and GPR from Uniprot or BRENDA

MetaCyc:siroheme biosynthesis
- Sirohydrochlorin + Fe2+ -> 2 H+, proton + Siroheme in the chloroplast. S-adenosyl-L-methionine:uroporphyrin-III C-methyltransferase, encoded by ATSus_1_1G45830. Imported from aragem model, gpr from Uniprot

MetaCyc:serotonin and melatonin biosynthesis II
- [FA0705] CoA 2:0 [Acetyl coenzyme A] + Serotonin -> N-Acetylserotonin + Coenzyme A in the chloroplast. acetyl-CoA:aralkylamine N-acetyltransferase, encoded by ATSus_1_1G38630. Imported from aragem model, gpr from Uniprot

MetaCyc:sphingolipid biosynthesis (plants)
- Adenosine 5-triphosphate + H+, proton + Sphinganine -> Adenosine 5-diphosphate + Sphinganine 1-phosphate in the chloroplast. ATP:sphinganine 1-phosphotransferase, no gene assigned. Evidence and GPR from Uniprot or BRENDA

MetaCyc:coenzyme A biosynthesis II (eukaryotic)
- (R)-4'-Phosphopantothenoyl-L-cysteine -> Pantetheine 4'-phosphate + CO2, carbon dioxide in the chloroplast. N-[(R)-4'-phosphopantothenoyl]-L-cysteine carboxy-lyase, no gene assigned. Evidence and GPR from Uniprot or BRENDA
- Adenosine 5-triphosphate + H+, proton + Pantetheine 4'-phosphate -> Diphosphate, Pyrophosphate + Dephospho-CoA in the chloroplast. ATP:pantetheine-4'-phosphate adenylyltransferase, no gene assigned. Evidence and GPR from Uniprot or BRENDA

MetaCyc:tetrahydrofolate biosynthesis I
- 4-Aminobenzoate; p-ABA + 6-Hydroxymethyl-7,8-dihydropterin diphosphate -> Diphosphate, Pyrophosphate + 3 H+, proton + Dihydropteroate in the chloroplast. (7,8-dihydropterin-6-yl)methyl diphosphate:4-aminobenzoate 2-amino-4-hydroxy-7,8-dihydropteridine-6-methenyltransferase, no gene assigned. Evidence and GPR from Uniprot or BRENDA

MetaCyc:gallate biosynthesis
- 3-Dehydroquinate -> H2O, water + 3-Dehydroshikimate in the chloroplast. 3-dehydroquinate hydro-lyase (EC 4.2.1.10), encoded by ATSus_1_3G15590.
- H2O, water + 3-Dehydroshikimate -> 3-Dehydroquinate in the chloroplast. 3-dehydroquinate hydro-lyase (reversible) (EC 4.2.1.10), encoded by ATSus_1_3G15590.

MetaCyc:indole-3-acetate biosynthesis II
- H2O, water + H+, proton + (Indol-3-yl)acetamide -> Indole-3-acetate + Ammonia in the chloroplast. indole-3-acetamide amidohydrolase, no gene assigned. Evidence and GPR from Uniprot or BRENDA

MetaCyc:GDP-L-fucose biosynthesis II (from L-fucose)
- Adenosine 5-triphosphate + H+, proton + L-Fucose -> Adenosine 5-diphosphate + L-Fucose 1-phosphate in the chloroplast. ATP:L-fucose 1-phosphotransferase, no gene assigned. Evidence and GPR from Uniprot or BRENDA

MetaCyc:L-arginine degradation X (arginine monooxygenase pathway)
- H2O, water + H+, proton + 4-Guanidinobutanamide -> 4-Guanidinobutanoate + Ammonia in the chloroplast. 4-guanidinobutanamide amidohydrolase, no gene assigned. Evidence and GPR from Uniprot or BRENDA

MetaCyc:L-proline biosynthesis I (from L-glutamate)
- L-glutamic -> H2O, water + H+, proton + (S)-1-pyrroline-5-carboxylate in the chloroplast. (spontaneous), no gene assigned.
- H2O, water + H+, proton + (S)-1-pyrroline-5-carboxylate -> L-glutamic in the chloroplast. (spontaneous) (reversible), no gene assigned.

MetaCyc:L-proline degradation I
- L-glutamic -> H2O, water + H+, proton + (S)-1-pyrroline-5-carboxylate in the chloroplast. (spontaneous), no gene assigned.
- H2O, water + H+, proton + (S)-1-pyrroline-5-carboxylate -> L-glutamic in the chloroplast. (spontaneous) (reversible), no gene assigned.

MetaCyc:4-amino-2-methyl-5-diphosphomethylpyrimidine biosynthesis I
- 5-Aminoimidazole ribonucleotide + S-Adenosylmethionine -> Formate + L-Methionine + H+, proton + CO + 4-Amino-2-methyl-5-(phosphooxymethyl)pyrimidine + 5'-Deoxyadenosine in the chloroplast. 5-amino-1-(5-phospho-D-ribosyl)imidazole formate-lyase (decarboxylating, 4-amino-2-methyl-5-phosphomethylpyrimidine-forming), encoded by ATSus_1_2G28800.
- Formate + L-Methionine + H+, proton + CO + 4-Amino-2-methyl-5-(phosphooxymethyl)pyrimidine + 5'-Deoxyadenosine -> 5-Aminoimidazole ribonucleotide + S-Adenosylmethionine in the chloroplast. 5-amino-1-(5-phospho-D-ribosyl)imidazole formate-lyase (decarboxylating, 4-amino-2-methyl-5-phosphomethylpyrimidine-forming) (reversible), encoded by ATSus_1_2G28800.

MetaCyc:6-hydroxymethyl-dihydropterin diphosphate biosynthesis I
- 7,8-Dihydroneopterin -> Glycolaldehyde + 6-(Hydroxymethyl)-7,8-dihydropterin in the chloroplast. 7,8-dihydroneopterin glycolaldehyde-lyase [6-(hydroxymethyl)-7,8-dihydropterin-forming], no gene assigned. Evidence and GPR from Uniprot or BRENDA
- H2O, water + 7,8-Dihydroneopterin 3'-triphosphate -> Diphosphate, Pyrophosphate + 3 H+, proton + Dihydroneopterin phosphate in the chloroplast. 7,8-dihydroneopterin 3'-triphosphate diphosphohydrolase, no gene assigned. Evidence and GPR from Uniprot or BRENDA

MetaCyc:cyanide degradation
- Cysteine + Hydrogen cyanide -> H+, proton + 3-Cyano-L-alanine + Hydrosulfide in the chloroplast. L-cysteine hydrogen-sulfide-lyase (adding HCN), no gene assigned. Evidence and GPR from Uniprot or BRENDA
- H+, proton + 3-Cyano-L-alanine + Hydrosulfide -> Cysteine + Hydrogen cyanide in the chloroplast. L-cysteine hydrogen-sulfide-lyase (adding HCN) (reversible), no gene assigned. Evidence and GPR from Uniprot or BRENDA

MetaCyc:seleno-amino acid biosynthesis (plants)
- O-Acetyl-L-serine + Hydrogen selenide -> Acetate + H+, proton + L-Selenocysteine in the chloroplast. O3-Acetyl-L-serine acetate-lyase (adding hydrogen sulfide) (EC 2.5.1.47), encoded by ATSus_1_2G42680.
- 5-Methyltetrahydropteroyltri-L-glutamate + Selenohomocysteine -> Tetrahydropteroyltri-L-glutamate + L-Selenomethionine in the chloroplast. 5-methyltetrahydropteroyltri-L-glutamate:L-selenohomocysteine Se-methyltransferase, encoded by ATSus_1_5G28400.

MetaCyc:phytochromobilin biosynthesis
- 4 H+, proton + 2 Reduced ferredoxin + Biliverdin -> 2 Oxidized ferredoxin + (3Z)-Phytochromobilin in the chloroplast. (3Z)-phytochromobilin:ferredoxin oxidoreductase, encoded by ATSus_1_3G18040. Evidence and GPR from Uniprot or BRENDA

MetaCyc:beta-carotene biosynthesis
- Lycopene -> gamma-carotene in the chloroplast. carotenoid beta-end group lyase (decyclizing) (EC 5.5.1.19), no gene assigned.
- gamma-carotene -> beta-Carotene in the chloroplast. carotenoid beta-end group lyase (decyclizing) (EC 5.5.1.19), no gene assigned.

MetaCyc:D-sorbitol degradation I
- Adenosine 5-triphosphate + H+, proton + beta-D-Fructose -> Adenosine 5-diphosphate + D-Fructose 6-phosphate in the chloroplast. ATP:D-fructose 6-phosphotransferase, encoded by ATSus_1_1G58850.
- Adenosine 5-diphosphate + D-Fructose 6-phosphate -> Adenosine 5-triphosphate + H+, proton + beta-D-Fructose in the chloroplast. ATP:D-fructose 6-phosphotransferase (reversible), encoded by ATSus_1_1G58850.

Degradation of aromatic compounds
- Nicotinamide adenine dinucleotide phosphate - reduced + O2, oxygen + H+, proton + 2,4-Dichlorophenol -> H2O, water + Nicotinamide adenine dinucleotide phosphate + 3,5-Dichlorocatechol in the chloroplast. 2,4-dichlorophenol,NADPH:oxygen oxidoreductase(6-hydroxylating), no gene assigned. Evidence and GPR from Uniprot or BRENDA

MetaCyc:salidroside biosynthesis
- Nicotinamide adenine dinucleotide - reduced + H+, proton + 4-Hydroxyphenylacetaldehyde -> 4-Hydroxyphenylethanol + Nicotinamide adenine dinucleotide in the chloroplast. 4-hydroxyphenylethanol:NAD+ oxidoreductase, encoded by ATSus_1_1G32590. Evidence and GPR from Uniprot or BRENDA

Steroid biosynthesis
- Zymosterol + S-Adenosylmethionine -> H+, proton + Fecosterol + Adenosylhomocysteine in the chloroplast. S-adenosyl-L-methionine:zymosterol C-methyltransferase, no gene assigned. Evidence and GPR from Uniprot or BRENDA
- Nicotinamide adenine dinucleotide phosphate - reduced + H+, proton + 5alpha-Cholesta-7,24-dien-3beta-ol -> Nicotinamide adenine dinucleotide phosphate + Lathosterol in the chloroplast. lanosterol D24-reductase, no gene assigned. Evidence and GPR from Uniprot or BRENDA

Lipopolysaccharide biosynthesis
- H2O, water + UDP-3-O-(3-hydroxytetradecanoyl)-N-acetylglucosamine -> Acetate + H+, proton + UDP-3-O-(3-hydroxytetradecanoyl)-D-glucosamine in the chloroplast. UDP-3-O-[(3R)-3-hydroxymyristoyl]-N-acetylglucosamine amidohydrolase, no gene assigned. Evidence and GPR from Uniprot or BRENDA

MetaCyc:glycine betaine biosynthesis III (plants)
- O2, oxygen + 2 H+, proton + Choline + 2 Reduced ferredoxin -> H2O, water + 2 Oxidized ferredoxin + Betaine aldehyde hydrate in the chloroplast. choline,reduced-ferredoxin:oxygen oxidoreductase, encoded by ATSus_1_4G37130. Imported from aragem model, gpr from Uniprot

Anthocyanin biosynthesis
- UDP-Glucose + Cyanidin -> Uridine diphosphate + H+, proton + Cyanidin 3-O-glucoside in the chloroplast. UDP-glucose:anthocyanidin 3-O-D-glucosyltransferase, no gene assigned. Evidence and GPR from Uniprot or BRENDA

MetaCyc:anthocyanidin modification (Arabidopsis)
- UDP-Glucose + Cyanidin -> Uridine diphosphate + H+, proton + Cyanidin 3-O-glucoside in the chloroplast. UDP-glucose:anthocyanidin 3-O-D-glucosyltransferase, no gene assigned. Evidence and GPR from Uniprot or BRENDA

MetaCyc:violaxanthin, antheraxanthin and zeaxanthin interconversion
- O2, oxygen + 2 H+, proton + 2 Reduced ferredoxin + Zeaxanthin -> H2O, water + 2 Oxidized ferredoxin + Antheraxanthin in the chloroplast. zeaxanthin,NADH:oxygen oxidoreductase (EC 1.14.15.21), encoded by ATSus_1_5G65640.
- O2, oxygen + 2 H+, proton + 2 Reduced ferredoxin + Antheraxanthin -> H2O, water + 2 Oxidized ferredoxin + Violaxanthin in the chloroplast. zeaxanthin,NADH:oxygen oxidoreductase (EC 1.14.15.21), encoded by ATSus_1_5G65640.

MetaCyc:abscisic acid biosynthesis
- O2, oxygen + 9'-cis-Neoxanthin -> Xanthoxin + C25-Allenic-apo-aldehyde in the chloroplast. 9'-cis-Neoxanthin:9-cis-epoxycarotenoid dioxygenase (EC 1.13.11.51), encoded by ATSus_1_3G23570.
- Xanthoxin + C25-Allenic-apo-aldehyde -> O2, oxygen + 9'-cis-Neoxanthin in the chloroplast. 9'-cis-Neoxanthin:9-cis-epoxycarotenoid dioxygenase (reversible) (EC 1.13.11.51), encoded by ATSus_1_3G23570.

MetaCyc:alpha-carotene biosynthesis
- Lycopene -> delta-Carotene in the chloroplast. carotenoid psi-end group lyase (decyclizing); 5.5.1.18, encoded by ATSus_1_5G55690.
- delta-Carotene -> alpha-Carotene in the chloroplast. carotenoid beta-end group lyase (decyclizing); 5.5.1.19, no gene assigned.

MetaCyc:lutein biosynthesis
- delta-Carotene -> alpha-Carotene in the chloroplast. carotenoid beta-end group lyase (decyclizing); 5.5.1.19, no gene assigned.

MetaCyc:1D-myo-inositol hexakisphosphate biosynthesis III (Spirodela polyrrhiza)
- Adenosine 5-triphosphate + H+, proton + myo-Inositol -> Adenosine 5-diphosphate + 1D-myo-Inositol 3-phosphate in the chloroplast. ATP:1D-myo-inositol 3-phosphotransferase;, no gene assigned. Evidence and GPR from Uniprot or BRENDA

MetaCyc:heme a biosynthesis
- H2O, water + Heme + 2 H+, proton + [PR010301] trans_trans-Farnesyl_diphosphate -> Diphosphate, Pyrophosphate + Heme O in the chloroplast. (2E,6E)-farnesyl-diphosphate:protoheme IX farnesyltranstransferase, no gene assigned. Evidence and GPR from Uniprot or BRENDA

Monoterpenoid biosynthesis
- H2O, water + Geranyl_diphosphate -> Diphosphate, Pyrophosphate + (+)-Linalool in the chloroplast. geranyl-diphosphate diphosphate-lyase [(3S)-linalool-forming], encoded by ATSus_1_1G54470. Evidence and GPR from Uniprot or BRENDA

MetaCyc:VTC2 cycle
- D-Mannose 1-phosphate + GDP-L-galactose -> GDP-mannose + beta-L-Galactose 1-phosphate in the chloroplast. GDP-beta-L-galactose:hexose 1-phosphate guanylyltransferase, no gene assigned. Evidence and GPR from Uniprot or BRENDA

MetaCyc:octaprenyl diphosphate biosynthesis
- 3 H+, proton + 5 [PR0101] Isopentenyl_diphosphate + [PR010301] trans_trans-Farnesyl_diphosphate -> 5 Diphosphate, Pyrophosphate + all-trans-Octaprenyl diphosphate in the chloroplast. (2E,6E)-farnesyl-diphosphate:isopentenyl-diphosphate farnesyltranstransferase (adding 5 isopentenyl units), no gene assigned. Evidence and GPR from Uniprot or BRENDA

MetaCyc:ascorbate glutathione cycle
- Hydrogen peroxide + 2 Ascorbate -> 2 H2O, water + 2 Monodehydroascorbate in the chloroplast. L-ascorbate peroxidase (EC 1.11.1.11), encoded by ATSus_1_1G69240.
- Hydrogen peroxide + 2 Ascorbate -> 2 H2O, water + 2 Monodehydroascorbate in the chloroplast. L-ascorbate peroxidase (EC 1.11.1.11), encoded by ATSus_1_4G16050.

MetaCyc:trans-lycopene biosynthesis II (oxygenic phototrophs and green sulfur bacteria)
- 9,15,9'-tricis-zeta-Carotene -> 9,9'-dicis-zeta-Carotene in the chloroplast. 9,15,9'-tricis-zeta-carotene cis-trans-isomerase, encoded by ATSus_1_1G19710.
- 9,9'-dicis-zeta-Carotene -> 9,15,9'-tricis-zeta-Carotene in the chloroplast. 9,15,9'-tricis-zeta-carotene cis-trans-isomerase (reversible), encoded by ATSus_1_1G19710.

MetaCyc:CO2 fixation into oxaloacetate (anaplerotic)
- H+, proton + Bicarbonate -> H2O, water + CO2, carbon dioxide in the chloroplast. carbonate hydro-lyase (carbon-dioxide-forming) (EC 4.2.1.1), encoded by ATSus_1_3G10560.
- H2O, water + CO2, carbon dioxide -> H+, proton + Bicarbonate in the chloroplast. carbonate hydro-lyase (carbon-dioxide-forming) (reversible) (EC 4.2.1.1), encoded by ATSus_1_3G10560.

Sesquiterpenoid and triterpenoid biosynthesis
- (2E,6E)-Farnesol + Nicotinamide adenine dinucleotide -> Nicotinamide adenine dinucleotide - reduced + H+, proton + 2-trans,6-trans-Farnesal in the chloroplast. (2E,6E)-farnesol:NAD+ 1-oxidoreductase, no gene assigned. Evidence and GPR from Uniprot or BRENDA

MetaCyc:vitamin E biosynthesis (tocotrienols)
- 6-Geranylgeranyl-2-methylbenzene-1,4-diol + S-Adenosylmethionine -> H+, proton + 6-Geranylgeranyl-2,3-dimethylbenzene-1,4-diol + Adenosylhomocysteine in the chloroplast. S-adenosyl-L-methionine:6-geranylgeranyl-2-methylbenzene-1,4-diol C3-methyltransferase, encoded by ATSus_1_3G58560.
- H+, proton + 6-Geranylgeranyl-2,3-dimethylbenzene-1,4-diol + Adenosylhomocysteine -> 6-Geranylgeranyl-2-methylbenzene-1,4-diol + S-Adenosylmethionine in the chloroplast. S-adenosyl-L-methionine:6-geranylgeranyl-2-methylbenzene-1,4-diol C3-methyltransferase (reversible), encoded by ATSus_1_3G58560.

Flavonoid biosynthesis
- UDP-Glucose + Phloretin -> Uridine diphosphate + H+, proton + Phlorizin in the chloroplast. UDP-alpha-D-glucose:phloretin 2'-O-D-glucosyltransferase, no gene assigned. Evidence and GPR from Uniprot or BRENDA

MetaCyc:fructose 2,6-bisphosphate biosynthesis
- Adenosine 5-triphosphate + H+, proton + D-Fructose 6-phosphate -> Adenosine 5-diphosphate + beta-D-Fructose 2,6-bisphosphate in the chloroplast. ATP:D-fructose-6-phosphate 2-phosphotransferase, no gene assigned. Evidence and GPR from Uniprot or BRENDA

ADN salvage
- Adenosine 5-triphosphate + D-Ribose -> Adenosine 5-diphosphate + H+, proton + D-Ribose 5-phosphate in the chloroplast. Ribokinase (EC 2.7.1.15), encoded by ATSus_1_1G25900.

MetaCyc:sulfoquinovosyl diacylglycerol biosynthesis
- UDP-Glucose + H+, proton + Sulfite -> H2O, water + UDP-6-sulfoquinovose in the chloroplast. UDP-sulfoquinovose synthase (EC 3.13.1.1), encoded by ATSus_1_4G40290.

MetaCyc:UDP-alpha-D-galactose biosynthesis
- UDP-Glucose -> UDP-alpha-D-galactose in the chloroplast. UDPG epimerase (EC 5.1.3.2), encoded by ATSus_1_2G37990.
- UDP-alpha-D-galactose -> UDP-Glucose in the chloroplast. UDPG epimerase (reversible) (EC 5.1.3.2), encoded by ATSus_1_2G37990.

UDP-galactose synthesis
- UDP-Glucose -> UDP-alpha-D-galactose in the chloroplast. UDPG epimerase (EC 5.1.3.2), encoded by ATSus_1_2G37990.
- UDP-alpha-D-galactose -> UDP-Glucose in the chloroplast. UDPG epimerase (reversible) (EC 5.1.3.2), encoded by ATSus_1_2G37990.